# De Novo Triacylglycerol Biosynthesis TG(i-19:0/i-21:0/i-22:0) (SMP0103658, PW104698)

Organism: Mus musculus
Category: Metabolic

## Description
A triglyceride (TG, triacylglycerol, TAG, or triacylglyceride) is an ester derived from glycerol and three fatty acids. Triglycerides are the main constituents of body fat in humans and other animals, as well as vegetable fat. They are also present in the blood to enable the bidirectional transference of adipose fat and blood glucose from the liver, and are a major component of human skin oils (Wikipedia). De novo biosynthesis of triglycerides is also known as the phosphatidic acid pathway, and it is mainly associated with the liver and adipose tissue. All membrane-localized enzymes are coloured dark green in the image. First, dihydroxyacetone phosphate (or glycerone phosphate) from glycolysis is used by the cytosolic enzyme glycerol-3-phosphate dehydrogenase [NAD(+)] to synthesize sn-glycerol 3-phosphate. Second, the mitochondrial outer membrane enzyme glycerol-3-phosphate acyltransferase esterifies an acyl-group to the sn-1 position of sn-glycerol 3-phosphate to form 1-acyl-sn-glycerol 3-phosphate (lysophosphatidic acid or LPA). The next three steps are localized to the endoplasmic reticulum membrane. The enzyme 1-acyl-sn-glycerol-3-phosphate acyltransferase converts LPA into phosphatidic acid (1,2-diacyl-sn-glycerol 3-phosphate) by esterifying an acyl-group to the sn-2 position of the glycerol backbone. Next, magnesium-dependent phosphatidate phosphatase catalyzes the conversion of phosphatidic acid into diacylglycerol. Last, the enzyme diacylglycerol O-acyltransferase synthesizes triacylglycerol from diacylglycerol and a fatty acyl-CoA.

## Steps
1. NADH + Dihydroxyacetone phosphate + Hydrogen Ion => NAD + Glycerol 3-phosphate; catalysed by Glycerol-3-phosphate dehydrogenase [NAD(+)], cytoplasmic (Gpd1)
2. Isononadecanoyl-CoA + Glycerol 3-phosphate => Coenzyme A + LPA(i-19:0/0:0); catalysed by Glycerol-3-phosphate acyltransferase 1, mitochondrial (Gpam)
3. Transport: LPA(i-19:0/0:0) [Mitochondrial Outer Membrane] => LPA(i-19:0/0:0) [Endoplasmic Reticulum Membrane]
4. LPA(i-19:0/0:0) + Isoheneicosanoyl-CoA => Coenzyme A + PA(i-19:0/i-21:0); catalysed by 1-acyl-sn-glycerol-3-phosphate acyltransferase beta (Agpat2)
5. PA(i-19:0/i-21:0) + Water => DG(i-19:0/i-21:0/0:0) + Phosphate; catalysed by Phosphatidate phosphatase LPIN1 (Lpin1)
6. DG(i-19:0/i-21:0/0:0) + Isodocosanoyl-CoA => Coenzyme A + TG(i-19:0/i-21:0/i-22:0); catalysed by Diacylglycerol O-acyltransferase 1 (Dgat1)

## Linked pathways
Glycolysis via Dihydroxyacetone phosphate

## Proteins
Diacylglycerol O-acyltransferase 1 (Dgat1, Q9Z2A7); Glycerol-3-phosphate acyltransferase 1, mitochondrial (Gpam, Q61586); Phosphatidate phosphatase LPIN1 (Lpin1, Q91ZP3); 1-acyl-sn-glycerol-3-phosphate acyltransferase beta (Agpat2, Q8K3K7); Glycerol-3-phosphate dehydrogenase [NAD(+)], cytoplasmic (Gpd1, P13707)

## Metabolites
Coenzyme A; DG(i-19:0/i-21:0/0:0); Dihydroxyacetone phosphate; Glycerol 3-phosphate; Hydrogen Ion; Isodocosanoyl-CoA; Isoheneicosanoyl-CoA; Isononadecanoyl-CoA; LPA(i-19:0/0:0); NAD; NADH; PA(i-19:0/i-21:0); Phosphate; TG(i-19:0/i-21:0/i-22:0); Water